Vitamin B6 metabolism in Rhodotorula toruloides NP11
Subsystem of Rhodosporidium toruloides-GEM_v1.3.0 (SysBioChalmers/MESBcourse), a genome-scale metabolic model of Rhodotorula toruloides NP11. It holds 11 reactions and 5 genes.
The model file names no subsystems; reactions are grouped by the subsystem or pathway that their identifiers have in BiGG, VMH, KEGG or MetaCyc, so a group may be only a fragment of its pathway.

1. 4-hydroxy-L-threonine synthase (r_0069), EC 4.2.3.1
   0.00455814 prot_M7X896 + 4-(phosphonooxy)-L-threonine + H2O -> 4-hydroxy-L-threonine + phosphate  (cytoplasm)
   Genes: RHTO_03928
   Rhea 30659; KEGG R05086; MetaNetX MNXR95024
   Note: Included by getModelFromHomology

2. phosphoserine transaminase (r_0918), EC 2.6.1.52
   5.1004 prot_M7X5E3 + 3-phospho-hydroxypyruvate + L-glutamate -> 2-oxoglutarate + 3-phospho-serine  (cytoplasm)
   Genes: RHTO_03027
   Rhea 14329; KEGG R04173; MetaNetX MNXR103225
   Note: Included by getModelFromHomology

3. pyridoxamine 5'-phosphate oxidase (r_0954), EC 1.4.3.5
   0.356052 prot_M7WPZ4 + H2O + oxygen + pyridoxamine 5'-phosphate -> ammonium + hydrogen peroxide + pyridoxal 5'-phosphate  (cytoplasm)
   Genes: RHTO_03660
   Rhea 15817; KEGG R00277; MetaNetX MNXR103355
   Note: Included by getModelFromHomology

4. pyridoxine 5'-phosphate oxidase (reversible) (r_0955_REV), EC 1.4.3.5
   0.302104 prot_M7WPZ4 + hydrogen peroxide + pyridoxal 5'-phosphate -> oxygen + pyridoxine 5'-phosphate  (cytoplasm)
   Genes: RHTO_03660
   Rhea 15149; KEGG R00278; MetaNetX MNXR102438
   Note: Included by getModelFromHomology

5. pyridoxine 5'-phosphate oxidase (r_0955), EC 1.4.3.5
   13.1177 prot_M7WPZ4 + oxygen + pyridoxine 5'-phosphate -> hydrogen peroxide + pyridoxal 5'-phosphate  (cytoplasm)
   Genes: RHTO_03660
   Rhea 15149; KEGG R00278; MetaNetX MNXR102438
   Note: Included by getModelFromHomology

6. threonine synthase (r_1041), EC 4.2.3.1
   0.00455814 prot_M7X896 + H2O + O-phospho-L-homoserine -> L-threonine + phosphate  (cytoplasm)
   Genes: RHTO_03928
   Rhea 10840; KEGG R01466; MetaNetX MNXR104846
   Note: Included by getModelFromHomology

7. pyridoxal oxidase (r_0953), EC 1.4.3.5
   0.302104 prot_M7WPZ4 + ammonium + 2 H2O + 0.5 oxygen + pyridoxal -> 2 hydrogen peroxide + pyridoxamine  (cytoplasm)
   Genes: RHTO_03660
   Rhea 30775; KEGG R01710; MetaNetX MNXR103365;MNXR103367
   Note: Included by getModelFromHomology

8. pyridoxine oxidase (r_0956), EC 1.4.3.5
   0.302104 prot_M7WPZ4 + oxygen + pyridoxine -> hydrogen peroxide + pyridoxal  (cytoplasm)
   Genes: RHTO_03660
   Rhea 15033; KEGG R01711; MetaNetX MNXR103363
   Note: Included by getModelFromHomology

9. Pyridoxine:NADP+ 4-oxidoreductase (reversible) (r_4330_REV), EC 1.1.1.65
   3.13138 prot_M7Y0M8 + H+ + NADPH + pyridoxal -> NADP(+) + pyridoxine  (cytoplasm)
   Genes: RHTO_00556
   Rhea 16129; KEGG R01708; MetaNetX MNXR103366
   Note: Included by getModelFromHomology

10. Pyridoxine:NADP+ 4-oxidoreductase (r_4330), EC 1.1.1.65
   11.7362 prot_M7Y0M8 + NADP(+) + pyridoxine -> H+ + NADPH + pyridoxal  (cytoplasm)
   Genes: RHTO_00556
   Rhea 16129; KEGG R01708; MetaNetX MNXR103366
   Note: Included by getModelFromHomology

11. pyridoxine kinase (r_2029), EC 2.7.1.35
   0.0877026 prot_M7WX10 + ATP + pyridoxine -> ADP + H+ + pyridoxine 5'-phosphate  (cytoplasm)
   Genes: RHTO_07984
   Rhea 25108; KEGG R01909; MetaNetX MNXR103362
   Note: Included by getModelFromHomology

Genes: RHTO_03928, RHTO_03027, RHTO_03660, RHTO_07984, RHTO_00556